mycobacterial sulfolipid biosynthesis in an organism or community that the file does not name
Subsystem of CAG-269_sp904419495 (ParkinsonLab/Chicken_microbiome), a genome-scale metabolic model of an organism or community that the file does not name. It holds 6 reactions and 1 gene.

reaction | equation | compartment | EC | gene rule | PMID
rxn06556_c0: Dodecanoyl-[acyl-carrier-protein] hydrolase | H2O + Dodecanoyl-ACP → H+ + ACP + ddca | cytosol | 3.1.2.21 | k141_171_3402_1183 | -
rxn08433_c0: fatty-acyl-ACP hydrolase | H2O + Decanoyl-ACP → H+ + ACP + Decanoate | cytosol | 3.1.2.14 | - | -
rxn08434_c0: fatty-acyl-ACP hydrolase | H2O + Myristoyl-ACP → H+ + ACP + Myristic acid | cytosol | 3.1.2.14 | - | -
rxn08438_c0: fatty-acyl-ACP hydrolase | H2O + Octanoyl-ACP → H+ + ACP + octanoate | cytosol | 3.1.2.14 | - | -
rxn09456_c0: fatty-acyl-ACP hydrolase | H2O + Octadecanoyl-ACP → H+ + ACP + ocdca | cytosol | 3.1.2.14 | - | -
rxn34724_c0: RXN-9548 | H2O + Stearoyl-[acyl-carrier protein] → H+ + ACP + ocdca | cytosol | 3.1.2.14 | - | -